Organism: Streptococcus pneumoniae P1031
Category: Metabolite Pathway / Metabolic
Propagated by homology from SMP0653518

Summary
The metabolism of 1-Acyl-sn-glycero-3-phosphoethanolamine compounds represents a tightly coordinated sequence of biosynthetic and degradative processes that connect lipid metabolism with central carbon pathways such as glycolysis. The pathway typically begins with the formation of glycerol 3-phosphate, generated through the NADPH-dependent reduction of dihydroxyacetone phosphate (DHAP) by glycerol-3-phosphate dehydrogenase, linking the lipid pathway to glycolytic intermediates. This glycerol 3-phosphate then serves as a foundational scaffold for phospholipid biosynthesis. In the first acylation step, glycerol-3-phosphate acyltransferase transfers an acyl group from a corresponding acyl-CoA (such as lauroyl-, myristoyl-, or palmitoyl-CoA) to the sn-1 position, producing a lysophosphatidic acid (LysoPA) species. A second acyl chain, typically unsaturated, is added at the sn-2 position by 1-acylglycerol-3-phosphate O-acyltransferase, forming a fully acylated phosphatidic acid (PA). This PA is then activated by CDP-diglyceride synthetase using cytidine triphosphate (CTP) to yield CDP-diacylglycerol (CDP-DG), a key intermediate in the biosynthesis of phospholipids. Through the action of phosphatidylserine synthase, L-serine is incorporated to form phosphatidylserine (PS), which is subsequently decarboxylated by phosphatidylserine decarboxylase to produce phosphatidylethanolamine (PE). This PE can then undergo N-acylation of its ethanolamine headgroup, catalyzed by phospholipase A1, which transfers an additional acyl group (often saturated) from an acyl-CoA to form 1-Acyl-sn-glycero-3-phosphoethanolamine (N-acyl-PE). At this point, the N-acyl-PE molecule may function as a membrane-associated signaling or structural lipid. However, it can also be routed back into central metabolism. Glycerophosphoryl diester phosphodiesterase hydrolyzes the compound to yield 1-acyl-sn-glycerol 3-phosphate, ethanolamine, and a proton. The liberated ethanolamine is further catabolized by ethanolamine ammonia-lyase, which converts it into acetaldehyde and ammonia. Acetaldehyde is then oxidized by acetaldehyde dehydrogenase in the presence of NAD⁺ and Coenzyme A to form acetyl-CoA, a core metabolic intermediate that feeds directly into the TCA cycle or glycolysis via the acetyl-CoA.

Pathway: 2-Acyl-sn-glycero-3-phosphoethanolamine (N-C16:0) metabolism (SMP0689723)